Path2Models BMID000000140643: Alanine, aspartate and glutamate metabolism
Organism: Terriglobus saanensis (strain ATCC BAA-1853 / DSM 23119 / SP1PR4)
29 reactions and 44 genes.
The model assigns no subsystems; reactions are grouped by the KEGG pathway of their KEGG reaction, so a group may be only a fragment of its pathway. Arrows are two-way because the pipeline did not curate directions.

reaction | equation | compartment | EC | gene rule | PMID
MNXR55597_i: 5-phosphoribosylamine:diphosphate phospho-alpha-D-ribosyltransferase (glutamate-amidating) | H2O + L-glutamine zwitterion + 5-phosphoribosyl diphosphate <=> diphosphate(3-) + 5-phosphonato-D-ribosylaminium(1-) + L-glutamate | intracellular | 2.4.2.14 | AciPR4_3811 or MetaCyc_GHYY_3863_MONOMER | -
MNXR33037_i: hydrogen-carbonate:L-glutamine amido-ligase (ADP-forming, carbamate-phosphorylating) | H2O + 2 ATP + L-glutamine zwitterion + bicarbonate <=> 2 H(+) + carbamoyl phosphate(2-) + 2 ADP + L-glutamate + phosphate | intracellular | 6.3.5.5 | AciPR4_2004 or AciPR4_2005 or MetaCyc_GHYY_2026_MONOMER or MetaCyc_GHYY_2027_MONOMER | -
MNXR856_i: carbamoyl-phosphate:L-aspartate carbamoyltransferase | H(+) + N-carbamoyl-L-aspartate(2-) + phosphate <=> carbamoyl phosphate(2-) + L-aspartate(1-) | intracellular | 2.1.3.2 | AciPR4_0276 or MetaCyc_GHYY_277_MONOMER | -
MNXR54990_i: IMP:L-aspartate ligase (GDP-forming) | H(+) + IMP(2-) + L-aspartate(1-) + GTP <=> 2 H(+) + GDP(2-) + N(6)-(1,2-dicarboxylatoethyl)-AMP(4-) + phosphate | intracellular | 6.3.4.4 | AciPR4_3428 or MetaCyc_GHYY_3470_MONOMER | -
MNXR514_i: N6-(1,2-dicarboxyethyl)AMP AMP-lyase (fumarate-forming) | AMP + fumarate(2-) <=> N(6)-(1,2-dicarboxylatoethyl)-AMP(4-) | intracellular | 4.3.2.2 | AciPR4_1782 or MetaCyc_GHYY_1801_MONOMER | -
MNXR33036_i: L-aspartate:L-glutamine amido-ligase (AMP-forming) | H2O + ATP + L-glutamine zwitterion + L-aspartate(1-) <=> H(+) + diphosphate(3-) + AMP + L-asparagine zwitterion + L-glutamate | intracellular | 6.3.5.4 | AciPR4_0196 or AciPR4_0727 or AciPR4_2050 or MetaCyc_GHYY_197_MONOMER | -
MNXR842_i: L-Asparagine amidohydrolase | NH4(+) + L-aspartate(1-) <=> L-asparagine zwitterion + H2O | intracellular | 3.5.1.1, 3.5.1.38, 3.5.5.4 | AciPR4_0727 or AciPR4_0196 or MetaCyc_GHYY_737_MONOMER | -
MNXR844_i: L-aspartate:ammonia ligase (AMP-forming) | H(+) + diphosphate(3-) + AMP + L-asparagine zwitterion <=> NH4(+) + ATP + L-aspartate(1-) | intracellular | 6.3.1.1, 6.3.5.4 | AciPR4_0196 or AciPR4_0727 or MetaCyc_GHYY_197_MONOMER | -
MNXR863_i: L-Aspartic acid:oxygen oxidoreductase (deaminating) | H2O + dioxygen + L-aspartate(1-) <=> NH4(+) + hydrogen peroxide + oxaloacetate | intracellular | 1.4.3.15, 1.4.3.16, 1.4.3.2 | AciPR4_4254 | -
MNXR869_i: L-Aspartate ammonia-lyase | NH4(+) + fumarate(2-) <=> L-aspartate(1-) | intracellular | 3.5.1.38, 4.3.1.1 | AciPR4_1284 | -
MNXR32641_i: L-Aspartate:2-oxoglutarate aminotransferase | oxaloacetate + L-glutamate <=> 2-oxoglutarate + L-aspartate(1-) | intracellular | 2.6.1.1 | AciPR4_0700 | -
MNXR31609_i: L-Glutamate:NADP+ oxidoreductase (transaminating) | H(+) + 2-oxoglutarate + L-glutamine zwitterion + NADPH <=> NADP(+) + 2 L-glutamate | intracellular | 1.4.1.13 | AciPR4_2050 or AciPR4_0700 or AciPR4_1275 or AciPR4_0196 | -
MNXR31608_i: L-glutamate:NAD+ oxidoreductase (transaminating) | H(+) + NADH(2-) + 2-oxoglutarate + L-glutamine zwitterion <=> NAD(+) + 2 L-glutamate | intracellular | 1.4.1.14 | AciPR4_2050 or AciPR4_0700 or AciPR4_1275 or AciPR4_0196 | -
MNXR32818_i: L-glutamate:NAD+ oxidoreductase (deaminating) | H2O + NAD(+) + L-glutamate <=> H(+) + NADH(2-) + NH4(+) + 2-oxoglutarate | intracellular | 1.4.1.2, 1.4.1.3, 1.4.1.4 | AciPR4_1275 or AciPR4_0700 or AciPR4_2050 | -
MNXR33333_i: L-Glutamate:NADP+ oxidoreductase (deaminating) | H2O + NADP(+) + L-glutamate <=> H(+) + NH4(+) + 2-oxoglutarate + NADPH | intracellular | 1.4.1.13, 1.4.1.2, 1.4.1.3, 1.4.1.4 | AciPR4_1275 or AciPR4_0700 or AciPR4_2050 | -
MNXR32635_i: L-Alanine:2-oxoglutarate aminotransferase | pyruvate + L-glutamate <=> 2-oxoglutarate + L-alanine zwitterion | intracellular | 2.6.1.2 | AciPR4_0873 or AciPR4_0700 | -
MNXR621_i: L-Alanine:NAD+ oxidoreductase (deaminating) | H2O + L-alanine zwitterion + NAD(+) <=> H(+) + NADH(2-) + NH4(+) + pyruvate | intracellular | 1.4.1.1 | AciPR4_0873 or MetaCyc_GHYY_883_MONOMER | -
MNXR4909_i: Succinate-semialdehyde:NAD+ oxidoreductase | 2 H(+) + NADH(2-) + succinate(2-) <=> 4-oxobutanoate + H2O + NAD(+) | intracellular | 1.2.1.16, 1.2.1.24 | AciPR4_1217 or AciPR4_3483 | -
MNXR32068_i: (S)-1-pyrroline-5-carboxylate:NAD+ oxidoreductase | 2 H2O + (S)-1-pyrroline-5-carboxylate + NAD(+) <=> H(+) + NADH(2-) + L-glutamate | intracellular | 1.5.1.-, 1.5.1.12 | AciPR4_3365 | -
MNXR32767_i: L-Glutamate:ammonia ligase (ADP-forming) | H(+) + L-glutamine zwitterion + ADP + phosphate <=> NH4(+) + ATP + L-glutamate | intracellular | 6.3.1.2 | AciPR4_1794 or MetaCyc_GHYY_1813_MONOMER | -
MNXR32829_i: (S)-1-pyrroline-5-carboxylate:NADP+ oxidoreductase | 2 H2O + (S)-1-pyrroline-5-carboxylate + NADP(+) <=> H(+) + NADPH + L-glutamate | intracellular | 1.5.1.12 | AciPR4_3365 or MetaCyc_GHYY_3406_MONOMER | -
MNXR37162_i: L-glutamine:D-fructose-6-phosphate isomerase (deaminating) | L-glutamine zwitterion + beta-D-fructofuranose 6-phosphate(2-) <=> 2-ammonio-2-deoxy-D-glucopyranose 6-phosphate(1-) + L-glutamate | intracellular | 2.6.1.16 | AciPR4_1443 or AciPR4_2123 or AciPR4_3390 or AciPR4_2730 or AciPR4_2743 or MetaCyc_GHYY_3432_MONOMER or MetaCyc_GHYY_1458_MONOMER or MetaCyc_GHYY_2146_MONOMER | -
MNXR32746_i: L-Glutamine amidohydrolase | H2O + L-glutamine zwitterion <=> NH4(+) + L-glutamate | intracellular | 1.4.1.13, 1.4.7.1, 3.5.1.2, 3.5.1.38, 4.3.3.6, 6.3.5.4, 6.3.5.5 | AciPR4_1794 or MetaCyc_GHYY_197_MONOMER or MetaCyc_GHYY_737_MONOMER or MetaCyc_GHYY_2026_MONOMER or MetaCyc_GHYY_2027_MONOMER or MetaCyc_GHYY_2073_MONOMER | -
MNXR6370_i: Carbon-dioxide:ammonia ligase (ADP-forming,carbamate-phosphorylating) | 3 H(+) + carbamoyl phosphate(2-) + 2 ADP + phosphate <=> CO(2) + NH4(+) + H2O + 2 ATP | intracellular | 6.3.4.16 | MetaCyc_GHYY_2026_MONOMER or MetaCyc_GHYY_2027_MONOMER | -
MNXR4910_i: Succinate-semialdehyde:NADP+ oxidoreductase | 2 H(+) + succinate(2-) + NADPH <=> 4-oxobutanoate + H2O + NADP(+) | intracellular | 1.2.1.16, 1.2.1.79 | AciPR4_1217 or AciPR4_3483 | -
MNXR574_i: L-Alanine:glyoxylate aminotransferase | pyruvate + glycine <=> L-alanine zwitterion + glyoxylate | intracellular | 2.6.1.44 | AciPR4_0873 | -
MNXR14595_i: L-alanine:oxaloacetate aminotransferase | pyruvate + L-aspartate(1-) <=> L-alanine zwitterion + oxaloacetate | intracellular | 2.6.1.12 | AciPR4_0873 | -
MNXR783_i: L-Citrulline:L-aspartate ligase (AMP-forming) | H(+) + diphosphate(3-) + AMP + (N(omega)-L-arginino)succinate(1-) <=> L-citrulline zwitterion + ATP + L-aspartate(1-) | intracellular | 6.3.4.5 | AciPR4_2056 or MetaCyc_GHYY_2079_MONOMER | -
MNXR782_i: 2-(Nomega-L-arginino)succinate arginine-lyase (fumarate-forming) | L-argininium(1+) + fumarate(2-) <=> (N(omega)-L-arginino)succinate(1-) | intracellular | 4.3.2.1 | AciPR4_0365 or AciPR4_2057 or MetaCyc_GHYY_369_MONOMER or MetaCyc_GHYY_2080_MONOMER | -